Inositol phosphate metabolism in Homo sapiens
Subsystem of blankName (saracardoso/Metabolic_Models), a genome-scale metabolic model of Homo sapiens. It holds 87 reactions and 108 genes.

- 5-pp-inspP5 + H2O -> H+ + myo-inositol-hexakisphosphate + Pi in the nucleus. MAR07654 (EC 2.7.4.21), encoded by IP6K2 or PPIP5K2 or IP6K3 or PPIP5K1 or IP6K1. Closed in the default model.
- 1D-myo-inositol-1,3,4,6-tetrakisphosphate + ATP -> 1D-myo-inositol-1,3,4,5,6-pentakisphosphate + ADP + H+ in the nucleus. MAR08800 (EC 2.7.1.151), encoded by IPMK.
- 1D-myo-inositol-bisdiphosphate-tetrakisphosphate + 2 H2O -> 1D-myo-inositol-1,3,4,5,6-pentakisphosphate + H+ + Pi + PPi in the nucleus. MAR08836 (EC 2.7.4.21), encoded by IP6K2 or PPIP5K2 or IP6K3 or PPIP5K1 or IP6K1. Closed in the default model.
- H2O + PI pool -> 1,2-diacylglycerol-LD-PI pool + H+ + inositol-1-phosphate in the cytosol. MAR00663 (EC 3.1.4.11), encoded by PLCB4 or PLCH1 or PLCD4 or PLCL1 or PLCG1 or PLCB2 or PLCE1 or PLCZ1 or PLCH2 or PLCB3 or PLCL2 or PLCD3 or PLCB1 or PLCD1 or PLCG2 or PLCXD2. PMID 11509606, 7356635. Closed in the default model.
- inositol-1-phosphate -> glucose-6-phosphate in the cytosol. MAR04308 (EC 5.5.1.4), encoded by ISYNA1. PMID 12941308.
- glucose-6-phosphate -> 1D-myo-inositol-3-phosphate in the cytosol. MAR06572 (EC 5.5.1.4), encoded by ISYNA1.
- 1D-myo-inositol-3-phosphate + H2O -> inositol + Pi in the cytosol. MAR06571 (EC 3.1.3.25), encoded by BPNT2 or IMPA1 or IMPA2.
- inositol + O2 -> glucuronate + H+ + H2O in the cytosol. MAR06539 (EC 1.13.99.1), encoded by MIOX. PMID 15504367, 2226462, 6822903. Closed in the default model.
- H2O + inositol-1-phosphate -> inositol + Pi in the cytosol. MAR06540 (EC 3.1.3.25), encoded by BPNT2 or IMPA1 or IMPA2. PMID 1319157, 2829849, 2906139, 2999094.
- ATP + PI pool -> 1-phosphatidyl-1D-myo-inositol-3-phosphate + ADP + H+ in the cytosol. MAR06542 (EC 2.7.1.137), encoded by PIK3C3. Closed in the default model.
- 1-phosphatidyl-1D-myo-inositol-3-phosphate + H2O -> PI pool + Pi in the cytosol. MAR06543 (EC 3.1.3.64), encoded by MTMR12 or MTM1. PMID 7556092.
- ATP + PI pool -> 1-phosphatidyl-1D-myo-inositol-4-phosphate + ADP + H+ in the cytosol. MAR06546 (EC 2.7.1.67), encoded by PI4K2B or PI4KB or PI4K2A or PI4KA. PMID 7556092.
- 1-phosphatidyl-1D-myo-inositol-4-phosphate + H2O -> PI pool + Pi in the cytosol. MAR06547 (EC 3.1.3.-), encoded by MTMR7 or PHPT1 or MTMR1 or MTMR2 or MTMR8 or TNS2 or NT5DC3 or FIG4 or PLPPR5 or NT5C or SGPP1 or CTDSPL2 or PTPRQ or MTMR6 or DUSP11 or PTPDC1 or PLPP7 or SGPP2 or MTMR14 or INPPL1 or PMPCA or INPP5F or NT5M or PLPP6 or SACM1L or MDP1. PMID 7556092. Closed in the default model.
- ATP + PI pool -> 1-phosphatidyl-1D-myo-inositol-5-phosphate + ADP + H+ in the cytosol. MAR06579 (EC 2.7.1.68), encoded by PIP5K1B or PIP5K1A or PIP5KL1 or PIP5K1C. PMID 9211928, 10231032, 11493657, 10358929.
- 1-phosphatidyl-1D-myo-inositol-5-phosphate + ATP -> ADP + H+ + phosphatidylinositol-4,5-bisphosphate in the cytosol. MAR06554 (EC 2.7.1.149), encoded by PIP4K2A or PIP4K2C or PIP4K2B. PMID 9356448, 7567999, 11756679, 9295334, 7567999, 11756679, 9356448, 7556092. Closed in the default model.
- H2O + phosphatidylinositol-4,5-bisphosphate -> 1-phosphatidyl-1D-myo-inositol-4-phosphate + Pi in the cytosol. MAR06552 (EC 3.1.3.36), encoded by SYNJ2 or OCRL or INPP5E or SYNJ1 or INPP5B. Closed in the default model.
- 1-phosphatidyl-1D-myo-inositol-4-phosphate + ATP -> 1-phosphatidyl-1D-myo-inositol-3,4-bisphosphate + ADP + H+ in the cytosol. MAR06548 (EC 2.7.1.154), encoded by (PIK3C2A and PIK3C2B) or PIK3C2G or PIK3R5.
- 1-phosphatidyl-1D-myo-inositol-3,4-bisphosphate + H2O -> 1-phosphatidyl-1D-myo-inositol-3-phosphate + Pi in the cytosol. MAR06549 (EC 3.1.3.66), encoded by INPP4A or INPP4B.
- 1-phosphatidyl-1D-myo-inositol-3-phosphate + ATP -> 1-phosphatidyl-myo-inositol-3,5-bisphosphate + ADP + H+ in the cytosol. MAR06544 (EC 2.7.1.150), encoded by PIKFYVE. PMID 9211928, 10231032, 11493657, 10358929.
- 1-phosphatidyl-myo-inositol-3,5-bisphosphate + H2O -> 1-phosphatidyl-1D-myo-inositol-3-phosphate + Pi in the cytosol. MAR06545 (EC 3.1.3.-), encoded by MTMR7 or PHPT1 or MTMR1 or MTMR2 or MTMR8 or TNS2 or NT5DC3 or FIG4 or PLPPR5 or NT5C or SGPP1 or CTDSPL2 or PTPRQ or MTMR6 or DUSP11 or PTPDC1 or PLPP7 or SGPP2 or MTMR14 or INPPL1 or PMPCA or INPP5F or ASB12 or NT5M or PLPP6 or SACM1L or MDP1.
- 1-phosphatidyl-1D-myo-inositol-3-phosphate + ATP -> 1-phosphatidyl-1D-myo-inositol-3,4-bisphosphate + ADP + H+ in the cytosol. MAR08813 (EC 2.7.1.68), encoded by PIP5K1B or PIP5K1A or PIP5KL1 or PIP5K1C. Closed in the default model.
- 1-phosphatidyl-1D-myo-inositol-3,4-bisphosphate + H2O -> 1-phosphatidyl-1D-myo-inositol-4-phosphate + Pi in the cytosol. MAR06550 (EC 3.1.3.67), encoded by TPTE2 or PTEN.
- 1-phosphatidyl-1D-myo-inositol-4-phosphate + ATP -> ADP + H+ + phosphatidylinositol-4,5-bisphosphate in the cytosol. MAR06551 (EC 2.7.1.68), encoded by PIP5K1B or PIP5K1A or PIP5KL1 or PIP5K1C. Closed in the default model.
- H2O + phosphatidylinositol-4,5-bisphosphate -> 1-phosphatidyl-1D-myo-inositol-5-phosphate + Pi in the cytosol. MAR06553 (EC 3.1.3.78), encoded by PIP4P2 or PIP4P1. Closed in the default model.
- 1-phosphatidyl-1D-myo-inositol-5-phosphate + H2O -> PI pool + Pi in the cytosol. MAR06583 (EC 3.1.3.67), encoded by TPTE2 or PTEN. PMID 7556092, 9367831.
- 1-phosphatidyl-1D-myo-inositol-5-phosphate + ATP -> 1-phosphatidyl-myo-inositol-3,5-bisphosphate + ADP + H+ in the cytosol. MAR06587 (EC 2.7.1.137), encoded by PIK3C3. PMID 9211928, 9043658, 11493657, 10358929. Closed in the default model.
- 1-phosphatidyl-1D-myo-inositol-5-phosphate + ATP -> ADP + H+ + phosphatidylinositol-3,5-bisphosphate in the cytosol. MAR08824 (EC 2.7.1.137), encoded by PIK3C3. Closed in the default model.
- H2O + phosphatidylinositol-3,5-bisphosphate -> 1-phosphatidyl-1D-myo-inositol-5-phosphate + Pi in the cytosol. MAR06591 (EC 3.1.3.-), encoded by MTMR7 or PHPT1 or MTMR1 or MTMR2 or MTMR8 or TNS2 or NT5DC3 or FIG4 or PLPPR5 or NT5C or SGPP1 or CTDSPL2 or PTPRQ or MTMR6 or DUSP11 or PTPDC1 or PLPP7 or SGPP2 or MTMR14 or INPPL1 or PMPCA or INPP5F or NT5M or PLPP6 or SACM1L or MDP1. PMID 7556092. Closed in the default model.
- ATP + phosphatidylinositol-3,5-bisphosphate -> ADP + H+ + phosphatidylinositol-3,4,5-trisphosphate in the cytosol. MAR06595 (EC 2.7.1.68), encoded by PIP5K1B or PIP5K1A or PIP5KL1 or PIP5K1C. PMID 9211928, 10231032, 11493657, 10358929.
- H2O + phosphatidylinositol-3,4,5-trisphosphate -> phosphatidylinositol-4,5-bisphosphate + Pi in the cytosol. MAR06556 (EC 3.1.3.67), encoded by TPTE2 or PTEN.
- ATP + phosphatidylinositol-4,5-bisphosphate -> ADP + H+ + phosphatidylinositol-3,4,5-trisphosphate in the cytosol. MAR06555 (EC 2.7.1.153), encoded by (PIK3CA and PIK3R1) or PIK3CB or PIK3R2 or PIK3CG or PIK3R3 or HCST or PIK3R5 or PIK3CD or PIK3R6.
- H2O + phosphatidylinositol-3,4,5-trisphosphate -> 1-phosphatidyl-1D-myo-inositol-3,4-bisphosphate + Pi in the cytosol. MAR06557 (EC 3.1.3.-), encoded by MTMR7 or PHPT1 or MTMR1 or MTMR2 or MTMR8 or TNS2 or NT5DC3 or FIG4 or PLPPR5 or NT5C or SGPP1 or CTDSPL2 or PTPRQ or MTMR6 or DUSP11 or PTPDC1 or PLPP7 or SGPP2 or MTMR14 or INPPL1 or PMPCA or INPP5F or ASB12 or NT5M or PLPP6 or SACM1L or MDP1. PMID 7556092. Closed in the default model.
- 1-phosphatidyl-1D-myo-inositol-3,4-bisphosphate + ATP -> ADP + H+ + phosphatidylinositol-3,4,5-trisphosphate in the cytosol. MAR06592 (EC 2.7.1.68), encoded by PIP5K1B or PIP5K1A or PIP5KL1 or PIP5K1C. PMID 9211928, 10231032, 11493657, 10358929. Closed in the default model.
- H2O + phosphatidylinositol-3,4,5-trisphosphate -> phosphatidylinositol-3,5-bisphosphate + Pi in the cytosol. MAR06558 (EC 3.1.3.67), encoded by TPTE2 or PTEN. PMID 7556092.
- H2O + phosphatidylinositol-4,5-bisphosphate -> 1,2-diacylglycerol-LD-PI pool + D-myo-inositol-1,4,5-trisphosphate + H+ in the cytosol. MAR06559 (EC 3.1.4.11), encoded by PLCB4 or PLCH1 or PLCD4 or PLCL1 or PLCG1 or PLCB2 or PLCE1 or PLCZ1 or PLCH2 or PLCB3 or PLCL2 or PLCD3 or PLCB1 or PLCD1 or PLCG2 or PLCXD2. Closed in the default model.
- D-myo-inositol-1,4,5-trisphosphate + H2O -> 1D-myo-inositol-1,4-bisphosphate + Pi in the cytosol. MAR06560 (EC 3.1.3.56), encoded by INPP5A or INPP5K or INPP5J. Closed in the default model.
- 1D-myo-inositol-1,4-bisphosphate + H2O -> 1D-myo-inositol-4-phosphate + Pi in the cytosol. MAR06561 (EC 3.1.3.57), encoded by INPP1.
- 1D-myo-inositol-4-phosphate + H2O -> inositol + Pi in the cytosol. MAR06562 (EC 3.1.3.25), encoded by BPNT2 or IMPA1 or IMPA2.
- 1D-myo-inositol-1,4-bisphosphate + H2O -> inositol-1-phosphate + Pi in the cytosol. MAR08806, no gene assigned. Closed in the default model.
- ATP + D-myo-inositol-1,4,5-trisphosphate -> 1D-myo-inositol-1,3,4,5-tetrakisphosphate + ADP + H+ in the cytosol. MAR06563 (EC 2.7.1.127), encoded by ITPKC or ITPKA or ITPKB.
- 1D-myo-inositol-1,3,4,5-tetrakisphosphate + H2O -> D-myo-inositol-1,4,5-trisphosphate + Pi in the cytosol. MAR06564 (EC 3.1.3.62), encoded by MINPP1.
- ATP + D-myo-inositol-1,4,5-trisphosphate -> 1D-myo-inositol-1,4,5,6-tetrakisphosphate + ADP + H+ in the cytosol. MAR06573 (EC 2.7.1.151), encoded by IPMK.
- 1D-myo-inositol-1,4,5,6-tetrakisphosphate + ATP -> 1D-myo-inositol-1,3,4,5,6-pentakisphosphate + ADP + H+ in the cytosol. MAR06574 (EC 2.7.1.151), encoded by IPMK.
- 1D-myo-inositol-1,3,4,5,6-pentakisphosphate + ATP -> ADP + H+ + myo-inositol-hexakisphosphate in the cytosol. MAR06576 (EC 2.7.1.158), encoded by IPPK.
- ATP + myo-inositol-hexakisphosphate -> 5-pp-inspP5 + ADP in the cytosol. MAR07652 (EC 2.7.4.21), encoded by IP6K2 or PPIP5K2 or IP6K3 or PPIP5K1 or IP6K1.
- 5-pp-inspP5 + H2O -> H+ + myo-inositol-hexakisphosphate + Pi in the cytosol. MAR07655 (EC 3.6.1.52), encoded by NUDT10 or NUDT4 or NUDT11 or NUDT3. Closed in the default model.
- 5-pp-inspP5 + ATP -> 1D-myo-inositol-bisdiphosphate-tetrakisphosphate + ADP in the cytosol. MAR07656 (EC 2.7.4.24), encoded by PPIP5K2 or PPIP5K1.
- 1D-myo-inositol-bisdiphosphate-tetrakisphosphate + 2 H2O -> 1D-myo-inositol-1,3,4,5,6-pentakisphosphate + H+ + Pi + PPi in the cytosol. MAR08835 (EC 2.7.4.21), encoded by IP6K2 or PPIP5K2 or IP6K3 or PPIP5K1 or IP6K1.
- 1D-myo-inositol-1,3,4,5,6-pentakisphosphate + H2O -> 1D-myo-inositol-1,4,5,6-tetrakisphosphate + Pi in the cytosol. MAR10067, encoded by IPMK.
- 1D-myo-inositol-1,4,5,6-tetrakisphosphate + H2O -> D-myo-inositol-1,4,5-trisphosphate + Pi in the cytosol. MAR10068, no gene assigned.
- 1D-myo-inositol-1,3,4,5-tetrakisphosphate + H2O -> 1D-myo-inositol-1,3,4-trisphosphate + Pi in the cytosol. MAR06565 (EC 3.1.3.56, 3.1.3.86), encoded by INPP5A or INPP5K or INPP5D or INPP5J.
- 1D-myo-inositol-1,3,4-trisphosphate + ATP -> 1D-myo-inositol-1,3,4,5-tetrakisphosphate + ADP + H+ in the cytosol. MAR06566 (EC 2.7.1.159), encoded by ITPK1.
- 1D-myo-inositol-1,3,4-trisphosphate + ATP -> 1D-myo-inositol-1,3,4,6-tetrakisphosphate + ADP + H+ in the cytosol. MAR06567 (EC 2.7.1.159), encoded by ITPK1.
- 1D-myo-inositol-1,3,4,6-tetrakisphosphate + ATP -> 1D-myo-inositol-1,3,4,5,6-pentakisphosphate + ADP + H+ in the cytosol. MAR06568 (EC 2.7.1.140), encoded by IPMK.
- 1D-myo-inositol-1,3,4-trisphosphate + H2O -> 1D-myo-inositol-3,4-bisphosphate + Pi in the cytosol. MAR06569 (EC 3.1.3.57), encoded by INPP1.
- 1D-myo-inositol-3,4-bisphosphate + H2O -> 1D-myo-inositol-3-phosphate + Pi in the cytosol. MAR06570 (EC 3.1.3.66), encoded by INPP4A or INPP4B.
- 1D-myo-inositol-1,3,4-trisphosphate + H2O -> inositol-1,3-bisphosphate + Pi in the cytosol. MAR08801, no gene assigned.
- H2O + inositol-1,3-bisphosphate -> inositol-1-phosphate + Pi in the cytosol. MAR08802, encoded by MTM1.
- 1-phosphatidyl-1D-myo-inositol-4-phosphate + H2O -> 1,2-diacylglycerol-LD-PI pool + 1D-myo-inositol-1,4-bisphosphate + H+ in the cytosol. MAR08822 (EC 3.1.4.11), encoded by PLCB4 or PLCH1 or PLCD4 or PLCL1 or PLCG1 or PLCB2 or PLCE1 or PLCZ1 or PLCH2 or PLCB3 or PLCL2 or PLCD3 or PLCB1 or PLCD1 or PLCG2 or PLCXD2. Closed in the default model.
- 1-phosphatidyl-1D-myo-inositol-3-phosphate + ATP -> ADP + H+ + phosphatidylinositol-3,5-bisphosphate in the cytosol. MAR08815 (EC 2.7.1.68), encoded by PIP5K1B or PIP5K1A or PIP5KL1 or PIP5K1C. Closed in the default model.
- ATP + PI pool -> 1-phosphatidyl-1D-myo-inositol-5-phosphate + ADP + H+ in the Golgi apparatus. MAR06580 (EC 2.7.1.68), encoded by PIP5K1B or PIP5K1A or PIP5KL1 or PIP5K1C. PMID 9211928, 10231032, 11493657, 10358929.
- 1-phosphatidyl-1D-myo-inositol-5-phosphate + H2O -> PI pool + Pi in the Golgi apparatus. MAR06584 (EC 3.1.3.67), encoded by TPTE2 or PTEN. PMID 7556092, 9367831.
- ATP + PI pool -> 1-phosphatidyl-1D-myo-inositol-5-phosphate + ADP + H+ in the endoplasmic reticulum. MAR06581 (EC 2.7.1.68), encoded by PIP5K1B or PIP5K1A or PIP5KL1 or PIP5K1C. PMID 9211928, 10231032, 11493657, 10358929.
- 1-phosphatidyl-1D-myo-inositol-5-phosphate + H2O -> PI pool + Pi in the endoplasmic reticulum. MAR06585 (EC 3.1.3.67), encoded by TPTE2 or PTEN. PMID 7556092, 9367831.
- 1D-myo-inositol-1,3,4,5-tetrakisphosphate + ATP -> 1D-myo-inositol-1,3,4,5,6-pentakisphosphate + ADP + H+ in the nucleus. MAR08799 (EC 2.7.1.151), encoded by IPMK.
- 1D-myo-inositol-1,4,5,6-tetrakisphosphate + ATP -> 1D-myo-inositol-1,3,4,5,6-pentakisphosphate + ADP + H+ in the nucleus. MAR08803 (EC 2.7.1.151), encoded by IPMK.
- ATP + D-myo-inositol-1,4,5-trisphosphate -> 1D-myo-inositol-1,4,5,6-tetrakisphosphate + ADP + H+ in the nucleus. MAR08804 (EC 2.7.1.151), encoded by IPMK.
- ATP + D-myo-inositol-1,4,5-trisphosphate -> 1D-myo-inositol-1,3,4,5-tetrakisphosphate + ADP + H+ in the nucleus. MAR08805 (EC 2.7.1.151), encoded by IPMK.
- H2O + phosphatidylinositol-3,4,5-trisphosphate -> phosphatidylinositol-4,5-bisphosphate + Pi in the nucleus. MAR08807 (EC 3.1.3.67), encoded by PTEN.
- ATP + phosphatidylinositol-4,5-bisphosphate -> ADP + H+ + phosphatidylinositol-3,4,5-trisphosphate in the nucleus. MAR08816, encoded by PIK3CB or PIK3CG or PIK3CA or PIK3CD.
- H2O + phosphatidylinositol-3,4,5-trisphosphate -> 1-phosphatidyl-1D-myo-inositol-3,4-bisphosphate + Pi in the nucleus. MAR08808, encoded by INPPL1 or INPP5D.
- 1-phosphatidyl-1D-myo-inositol-3,4-bisphosphate + H2O -> 1-phosphatidyl-1D-myo-inositol-4-phosphate + Pi in the nucleus. MAR08809, encoded by MTM1.
- 1-phosphatidyl-1D-myo-inositol-4-phosphate + ATP -> 1-phosphatidyl-1D-myo-inositol-3,4-bisphosphate + ADP + H+ in the nucleus. MAR08819, encoded by (PIK3C2A and PIK3C2B) or PIK3C2G.
- 1-phosphatidyl-1D-myo-inositol-3,4-bisphosphate + H2O -> 1-phosphatidyl-1D-myo-inositol-3-phosphate + Pi in the nucleus. MAR08810, encoded by INPP4A or INPP4B.
- 1-phosphatidyl-1D-myo-inositol-3-phosphate + H2O -> PI pool + Pi in the nucleus. MAR08812, encoded by MTM1.
- ATP + PI pool -> 1-phosphatidyl-1D-myo-inositol-3-phosphate + ADP + H+ in the nucleus. MAR08829, encoded by PIK3C3. Closed in the default model.
- 1-phosphatidyl-1D-myo-inositol-3-phosphate + ATP -> 1-phosphatidyl-1D-myo-inositol-3,4-bisphosphate + ADP + H+ in the nucleus. MAR08814, encoded by PIP5K1B or PIP5K1A or PIP5KL1 or PIP5K1C. Closed in the default model.
- 1-phosphatidyl-1D-myo-inositol-3,4-bisphosphate + ATP -> ADP + H+ + phosphatidylinositol-3,4,5-trisphosphate in the nucleus. MAR08811, encoded by PIP5K1B or PIP5K1A or PIP5KL1 or PIP5K1C. Closed in the default model.
- ATP + PI pool -> 1-phosphatidyl-1D-myo-inositol-4-phosphate + ADP + H+ in the nucleus. MAR08830, encoded by PI4K2B or PI4KB or PI4K2A or PI4KA. Closed in the default model.
- 1-phosphatidyl-1D-myo-inositol-4-phosphate + H2O -> PI pool + Pi in the nucleus. MAR08820, no gene assigned. Closed in the default model.
- ATP + PI pool -> 1-phosphatidyl-1D-myo-inositol-5-phosphate + ADP + H+ in the nucleus. MAR08831, encoded by PIP5K1B or PIP5K1A or PIP5KL1 or PIP5K1C.
- 1-phosphatidyl-1D-myo-inositol-5-phosphate + ATP -> ADP + H+ + phosphatidylinositol-4,5-bisphosphate in the nucleus. MAR08826, encoded by PIP4K2A or PIP4K2C or PIP4K2B. Closed in the default model.
- H2O + phosphatidylinositol-4,5-bisphosphate -> 1-phosphatidyl-1D-myo-inositol-4-phosphate + Pi in the nucleus. MAR08817, encoded by SYNJ2 or OCRL or INPP5E or SYNJ1 or INPP5B. Closed in the default model.
- 1-phosphatidyl-1D-myo-inositol-4-phosphate + ATP -> ADP + H+ + phosphatidylinositol-4,5-bisphosphate in the nucleus. MAR08821, encoded by PIP5K1B or PIP5K1A or PIP5KL1 or PIP5K1C. Closed in the default model.
- H2O + phosphatidylinositol-4,5-bisphosphate -> D-myo-inositol-1,4,5-trisphosphate + H+ + 1,2-diacylglycerol-LD-PI pool in the nucleus. MAR08818 (EC 3.1.4.11), encoded by PLCB4 or PLCD4 or PLCG1 or PLCB2 or PLCE1 or PLCZ1 or PLCB3 or PLCD3 or PLCB1 or PLCD1 or PLCG2.
- 1-phosphatidyl-1D-myo-inositol-4-phosphate + H2O -> 1D-myo-inositol-1,4-bisphosphate + H+ + 1,2-diacylglycerol-LD-PI pool in the nucleus. MAR08823 (EC 3.1.4.11), encoded by PLCB1.
- H2O + PI pool -> H+ + inositol-1-phosphate + 1,2-diacylglycerol-LD-PI pool in the nucleus. MAR08833 (EC 3.1.4.11), encoded by PLCB1.